One subsystem of AGORA2 Parabacteroides goldsteinii DSM 19448 WAL 12034, a genome-scale metabolic model of Parabacteroides goldsteinii DSM 19448 WAL 12034, version 2.01: 3 reactions and 7 genes.
Reactions are grouped by the subsystem they have in other AGORA2 strains.

- NAD+ + Prephenate => 3-(4-hydroxyphenyl)pyruvate + CO2 + NADH in the cytoplasm. prephenate dehydrogenase (EC 1.3.1.12), encoded by HMPREF1535_RS22000.
- 2-Oxoglutarate + L-tyrosine <=> 3-(4-hydroxyphenyl)pyruvate + L-glutamate in the cytoplasm. Tyrosine Transaminase (EC 2.6.1.1, 2.6.1.5, 2.6.1.57, 2.6.1.9), encoded by HMPREF1535_RS07190 or HMPREF1535_RS23605 or HMPREF1535_RS21990 or HMPREF1535_RS17260 or HMPREF1535_RS05270 or HMPREF1535_RS21990 or (HMPREF1535_RS18865 and unknown gene).
- NADP+ + Prephenate => 3-(4-hydroxyphenyl)pyruvate + CO2 + NADPH in the cytoplasm. PrephenateNADP+ oxidoreductase(decarboxylating) (EC 1.3.1.13), encoded by HMPREF1535_RS22000.

Genes: HMPREF1535_RS22000, HMPREF1535_RS07190, HMPREF1535_RS23605, HMPREF1535_RS21990, HMPREF1535_RS17260, HMPREF1535_RS05270, HMPREF1535_RS18865

Subsystem: Tyrosine metabolism